2702.343 (emmamglass/Gardnerella_Pangenome): Pentose phosphate pathway
Organism: Gardnerella vaginalis
16 reactions and 23 genes.
The model file names no subsystems; reactions are grouped by the subsystem or pathway that their identifiers have in BiGG, VMH, KEGG or MetaCyc, so a group may be only a fragment of its pathway.
Gene identifiers with a prefix, such as gvh:HMPREF9231_1168, appear to be sequence matches in KEGG and can belong to other species.

1. Phosphoglucomutase, EC 5.4.2.2, 5.4.2.7
   Ribose 1-phosphate ⇌ alpha-D-Ribose 5-phosphate  (cytosol)
   Genes: gvh:HMPREF9231_1168 or jaz:YQ44_22100 or stur:STURON_00823

2. Transketolase, EC 2.2.1.1
   D-Xylulose5-phosphate + alpha-D-Ribose 5-phosphate ⇌ Sedoheptulose7-phosphate + Glyceraldehyde3-phosphate  (cytosol)
   Genes: apv:Apar_0129 or gvh:HMPREF9231_0780

3. D-Fructose 6-phosphate:D-glyceraldehyde-3-phosphate glycolaldehyde transferase, EC 2.2.1.1
   D-Xylulose5-phosphate + D-Erythrose4-phosphate ⇌ Glyceraldehyde3-phosphate + 6-O-phosphonato-beta-D-fructofuranose  (cytosol)
   Genes: apv:Apar_0129 or gvh:HMPREF9231_0780

4. Transaldolase, EC 2.2.1.2
   Glyceraldehyde3-phosphate + Sedoheptulose7-phosphate ⇌ D-fructose-6-phosphate + D-Erythrose4-phosphate  (cytosol)
   Genes: gvg:HMPREF0421_20790

5. 2-Deoxy-D-Ribose-5-Phosphate Acetaldehyde-Lyase (D-Glyceraldehyde-3-Phosphate-Forming), EC 4.1.2.4
   deoxyribose-5-phosphate ⇌ Acetaldehyde + Glyceraldehyde3-phosphate  (cytosol)
   Genes: gvh:HMPREF9231_0152

6. Ribokinase, EC 2.7.1.15
   D-Ribose + ATP ⇌ ADP + H+ + ribose-5-phosphate  (cytosol)
   Genes: gvh:HMPREF9231_0080 or gvh:HMPREF9231_0149 or gvh:HMPREF9231_0377 or phau:PH4a_17015 or mbj:KQ51_01759

7. 5-phosphoribose pyrophosphorylase, EC 2.7.6.1
   ribose-5-phosphate + ATP ⇌ AMP + H+ + PRPP  (cytosol)
   Genes: gvg:HMPREF0421_21160 or gvg:HMPREF0421_20861

8. 5-phosphoribose isomerase, EC 5.3.1.6
   ribose-5-phosphate ⇌ D-Ribulose5-phosphate  (cytosol)
   Genes: gvh:HMPREF9231_1170

9. Phosphogluconate Dehydrogenase (Decarboxylating), EC 1.1.1.351, 1.1.1.44
   NADP + 6-Phospho-D-gluconate ⇌ NADPH + CO2 + D-Ribulose5-phosphate  (cytosol)
   Genes: snu:SPNA45_01674 or gvh:HMPREF9231_1258 or gvg:HMPREF0421_21329

10. Erythrose-4-Phosphate Epimerase, EC 5.1.3.1
   D-Ribulose5-phosphate ⇌ D-Xylulose5-phosphate  (cytosol)
   Genes: gvg:HMPREF0421_20813

11. D-Xylulose 5-Phosphate D-Glyceraldehyde-3-Phosphate-Lyase (Adding Phosphate; Acetyl-Phosphate-Forming), EC 4.1.2.22, 4.1.2.9
   Phosphate + D-Xylulose5-phosphate → H2O + Glyceraldehyde3-phosphate + Acetylphosphate  (cytosol)
   Genes: gvg:HMPREF0421_20576

12. Gluconokinase, EC 2.7.1.12
   GLCN + ATP ⇌ 6-Phospho-D-gluconate + ADP + H+  (cytosol)
   Genes: gvg:HMPREF0421_20297

13. 6-Phosphogluconolactonase, EC 3.1.1.31
   H2O + 6-phospho-D-glucono-1-5-lactone ⇌ H+ + 6-Phospho-D-gluconate  (cytosol)
   Genes: gvg:HMPREF0421_21328

14. 2-Deoxy-D-ribose 1-phosphate 1,5-phosphomutase, EC 5.4.2.7
   deoxyribose-1-phosphate ⇌ deoxyribose-5-phosphate  (cytosol)
   Genes: jaz:YQ44_22100

15. Deoxyribokinase, EC 2.7.1.15
   deoxyribose-5-phosphate + ADP + H+ ⇌ Thyminose + ATP  (cytosol)
   Genes: gvh:HMPREF9231_0080 or gvh:HMPREF9231_0149 or gvh:HMPREF9231_0377 or phau:PH4a_17015 or mbj:KQ51_01759

16. 6-phosphoglucose dehydrogenase, EC 1.1.1.49
   NADP + beta-D-Glucose 6-phosphate ⇌ 6-phospho-D-glucono-1-5-lactone + NADPH + H+  (cytosol)
   Genes: gvg:HMPREF0421_21326